# Cardiolipin Biosynthesis CL(13:0/i-17:0/20:0/21:0) (SMP0198289)

Organism: Homo sapiens
Category: Metabolite Pathway / Metabolic

## Description
Cardiolipin (CL) is an important component of the inner mitochondrial membrane where it constitutes about 20% of the total lipid composition. It is essential for the optimal function of numerous enzymes that are involved in mitochondrial energy metabolism (Wikipedia). Cardiolipin biosynthesis occurs mainly in the mitochondria, but there also exists an alternative synthesis route for CDP-diacylglycerol that takes place in the endoplasmic reticulum. This second route may supplement this pathway. All membrane-localized enzymes are coloured dark green in the image. First, dihydroxyacetone phosphate (or glycerone phosphate) from glycolysis is used by the cytosolic enzyme glycerol-3-phosphate dehydrogenase [NAD(+)] to synthesize sn-glycerol 3-phosphate. Second, the mitochondrial outer membrane enzyme glycerol-3-phosphate acyltransferase esterifies an acyl-group to the sn-1 position of sn-glycerol 3-phosphate to form 1-acyl-sn-glycerol 3-phosphate (lysophosphatidic acid or LPA). Third, the enzyme 1-acyl-sn-glycerol-3-phosphate acyltransferase converts LPA into phosphatidic acid (PA or 1,2-diacyl-sn-glycerol 3-phosphate) by esterifying an acyl-group to the sn-2 position of the glycerol backbone. PA is then transferred to the inner mitochondrial membrane to continue cardiolipin synthesis. Fourth, magnesium-dependent phosphatidate cytidylyltransferase catalyzes the conversion of PA into CDP-diacylglycerol. Fifth, CDP-diacylglycerol--glycerol-3-phosphate 3-phosphatidyltransferase synthesizes phosphatidylglycerophosphate (PGP). Sixth, phosphatidylglycerophosphatase and protein-tyrosine phosphatase dephosphorylates PGP to form phosphatidylglycerol (PG). Last, cardiolipin synthase catalyzes the synthesis of cardiolipin by transferring a phosphatidyl group from a second CDP-diacylglycerol to PG. It requires a divalent metal cation cofactor.

## Reactions among these elements
1. Dihydroxyacetone phosphate + NADH => Glycerol 3-phosphate + NAD; enzyme: Glycerol-3-phosphate dehydrogenase [NAD(+)], cytoplasmic (GPD1)

## Proteins
Glycerol-3-phosphate dehydrogenase [NAD(+)], cytoplasmic (GPD1, P21695); 1-Acyl-sn-glycerol-3-phosphate acyltransferase epsilon (AGPAT5, Q9NUQ2); Phosphatidate cytidylyltransferase 2 (CDS2, O95674); CDP-diacylglycerol--glycerol-3-phosphate 3-phosphatidyltransferase, mitochondrial (PGS1, Q32NB8); Phosphatidylglycerophosphatase and protein-tyrosine phosphatase 1 (PTPMT1, Q8WUK0)

## Metabolites
Cytidine monophosphate; Cytidine triphosphate; Dihydroxyacetone phosphate; Glycerol 3-phosphate; Isoheptadecanoyl-CoA; NAD; NADH; PG(16:0/16:0); Tridecanoyl-CoA

## References
PMID 16678169, PMID 21173190, PMID 22409430, PMID 16460752, PMID 24549054, PMID 7772607, PMID 14702039, PMID 17974005